D-galactosamine and N-acetyl-D-galactosamine degradation in an organism or community that the file does not name
Subsystem of 4_gapfilling_aucome (AuReMe/MeneVal), a genome-scale metabolic model of an organism or community that the file does not name. It holds 4 reactions and 9 genes.

- H2O + N-acetyl-D-galactosamine 6-phosphate => D-galactosamine 6-phosphate + acetate in the cytosol. N-acetylglucosamine-6-phosphate deacetylase, encoded by (c0752) or (c3892).
- D-galactosamine 6-phosphate + H2O => D-tagatofuranose 6-phosphate + ammonium in the cytosol. Putative tagatose-6-phosphate ketose/aldose isomerase, encoded by c3893.
- D-tagatofuranose 6-phosphate + ATP => H+ + D-tagatofuranose 1,6-bisphosphate + ADP in the cytosol. Putative tagatose 6-phosphate kinase agaZ, encoded by (c3887) or (c2620).
- D-tagatofuranose 1,6-bisphosphate => D-glyceraldehyde 3-phosphate + glycerone phosphate in the cytosol. Tagatose-bisphosphate aldolase gatY, encoded by (c2621 and c4018) or (c3887) or (c2620) or (c3894) or (c4018) or (c4827) or (c2621).